One subsystem of Lactobacillus ruminis DSM 20403 = NBRC 102161 (Tjmoutinho/Lactobacillus), a genome-scale metabolic model of Ligilactobacillus ruminis DSM 20403 = NBRC 102161: 18 reactions and 5 genes.
The model file names no subsystems; reactions are grouped by the subsystem or pathway that their identifiers have in BiGG, VMH, KEGG or MetaCyc, so a group may be only a fragment of its pathway.

- NADH + 2 H+ + (2E)-Dodecenoyl-[acp] => NAD + Dodecanoyl-ACP in the cytosol. Dodecanoyl-[acyl-carrier protein]:malonyl-CoA C-acyltransferase(decarboxylating, oxoacyl- and enoyl-reducing) (EC 1.3.1.9, 2.3.1.86), encoded by 1423798_._4_._peg_._684.
- Dodecanoyl-ACP + Malonyl-acyl-carrierprotein- => CO2 + 3-oxotetradecanoyl-acp + ACP in the cytosol. dodecanoyl-[acyl-carrier-protein]:malonyl-[acyl-carrier-protein] C-acyltransferase (decarboxylating) (EC 2.3.1.179, 2.3.1.180, 2.3.1.41), encoded by (1423798_._4_._peg_._1683 or 1423798_._4_._peg_._674) and 1423798_._4_._peg_._678.
- CoA + H+ + hexadecanoyl-acp <=> Palmitoyl-CoA + ACP in the cytosol. [Acyl-carrier-protein] acetyltransferase, encoded by 1423798_._4_._peg_._676.
- H+ + Malonyl-CoA + ACP <=> CoA + Malonyl-acyl-carrierprotein- in the cytosol. Malonyl-CoA:[acyl-carrier-protein] S-malonyltransferase (EC 2.3.1.39, 2.3.1.85, 2.3.1.86), encoded by 1423798_._4_._peg_._676.
- Butyryl-ACP + Malonyl-acyl-carrierprotein- => CO2 + 3-Oxohexanoyl-[acp] + ACP in the cytosol. butyryl-[acyl-carrier protein]:malonyl-[acyl-carrier-protein] C-acyltransferase (decarboxylating) (EC 2.3.1.179, 2.3.1.180, 2.3.1.41), encoded by (1423798_._4_._peg_._1683 or 1423798_._4_._peg_._674) and 1423798_._4_._peg_._678.
- Acetyl-CoA + ACP <=> CoA + Acetyl-ACP in the cytosol. acetyl-CoA:[acyl-carrier-protein] S-acetyltransferase (EC 2.3.1.179, 2.3.1.180, 2.3.1.38), encoded by (1423798_._4_._peg_._1683 or 1423798_._4_._peg_._674) and 1423798_._4_._peg_._678.
- Malonyl-acyl-carrierprotein- + Acetyl-ACP => CO2 + Acetoacetyl-ACP + ACP in the cytosol. Acyl-[acyl-carrier-protein]:malonyl-[acyl-carrier-protein] C-acyltransferase (decarboxylating) (EC 2.3.1.179, 2.3.1.180, 2.3.1.41), encoded by (1423798_._4_._peg_._1683 or 1423798_._4_._peg_._674) and 1423798_._4_._peg_._678.
- H+ + Hexanoyl-ACP + Malonyl-acyl-carrierprotein- => CO2 + 3-oxooctanoyl-acp + ACP in the cytosol. hexanoyl-[acyl-carrier protein]:malonyl-[acyl-carrier-protein] C-acyltransferase (decarboxylating) (EC 2.3.1.179, 2.3.1.180, 2.3.1.41), encoded by (1423798_._4_._peg_._1683 or 1423798_._4_._peg_._674) and 1423798_._4_._peg_._678.
- Decanoyl-ACP + Malonyl-acyl-carrierprotein- => CO2 + 3-oxododecanoyl-acp + ACP in the cytosol. Decanoyl-[acyl-carrier protein]:malonyl-[acyl-carrier-protein] C-acyltransferase (decarboxylating) (EC 2.3.1.179, 2.3.1.180, 2.3.1.41), encoded by (1423798_._4_._peg_._1683 or 1423798_._4_._peg_._674) and 1423798_._4_._peg_._678.
- Myristoyl-ACP + Malonyl-acyl-carrierprotein- => CO2 + 3-oxohexadecanoyl-acp + ACP in the cytosol. Tetradecanoyl-[acyl-carrier protein]:malonyl-[acyl-carrier-protein] C-acyltransferase (decarboxylating) (EC 2.3.1.179, 2.3.1.180, 2.3.1.41), encoded by (1423798_._4_._peg_._1683 or 1423798_._4_._peg_._674) and 1423798_._4_._peg_._678.
- Octanoyl-ACP + Malonyl-acyl-carrierprotein- => CO2 + 3-oxodecanoyl-acp + ACP in the cytosol. Octanoyl-[acyl-carrier protein]:malonyl-[acyl-carrier-protein] C-acyltransferase (decarboxylating) (EC 2.3.1.179, 2.3.1.180, 2.3.1.41), encoded by (1423798_._4_._peg_._1683 or 1423798_._4_._peg_._674) and 1423798_._4_._peg_._678.
- NADH + 2 H+ + (2E)-Decenoyl-[acp] => NAD + Decanoyl-ACP in the cytosol. Decanoyl-[acyl-carrier protein]:malonyl-CoA C-acyltransferase(decarboxylating, oxoacyl- and enoyl-reducing) (EC 1.3.1.9, 2.3.1.86), encoded by 1423798_._4_._peg_._684.
- NADH + 2 H+ + But-2-enoyl-[acyl-carrier protein] => NAD + Butyryl-ACP in the cytosol. Butyryl-[acyl-carrier protein]:malonyl-CoA C-acyltransferase(decarboxylating, oxoacyl- and enoyl-reducing) (EC 1.3.1.9, 2.3.1.86), encoded by 1423798_._4_._peg_._684.
- NADH + H+ + (2E)-Octadecenoyl-[acp] <=> NAD + Stearoyl-[acyl-carrier protein] in the cytosol. rxn07579 (EC 1.3.1.-, 1.3.1.9), encoded by 1423798_._4_._peg_._684.
- NADH + H+ + (2E)-Octenoyl-[acp] => NAD + Octanoyl-ACP in the cytosol. Octanoyl-[acyl-carrier protein]:malonyl-CoA C-acyltransferase(decarboxylating, oxoacyl- and enoyl-reducing) (EC 1.3.1.9, 2.3.1.86), encoded by 1423798_._4_._peg_._684.
- NADH + H+ + (2E)-Hexadecenoyl-[acp] => NAD + hexadecanoyl-acp in the cytosol. Hexadecanoyl-[acyl-carrier protein]:malonyl-CoA C-acyltransferase(decarboxylating, oxoacyl- and enoyl-reducing) (EC 1.3.1.9, 2.3.1.86), encoded by 1423798_._4_._peg_._684.
- NADH + 2 H+ + (2E)-Tetradecenoyl-[acp] => NAD + Myristoyl-ACP in the cytosol. Tetradecanoyl-[acyl-carrier protein]:malonyl-CoA C-acyltransferase(decarboxylating, oxoacyl- and enoyl-reducing) (EC 1.3.1.9, 2.3.1.86), encoded by 1423798_._4_._peg_._684.
- NADH + H+ + (2E)-Hexenoyl-[acp] => NAD + Hexanoyl-ACP in the cytosol. Hexanoyl-[acyl-carrier protein]:malonyl-CoA C-acyltransferase(decarboxylating, oxoacyl- and enoyl-reducing) (EC 1.3.1.9, 2.3.1.86), encoded by 1423798_._4_._peg_._684.

Genes: 1423798_._4_._peg_._1683, 1423798_._4_._peg_._674, 1423798_._4_._peg_._678, 1423798_._4_._peg_._684, 1423798_._4_._peg_._676

Subsystem: Fatty acid biosynthesis